Bacteroides pyogenes DSM20611 (epalanques/MSBHH): Lipopolysaccharide biosynthesis
Organism: Bacteroides pyogenes DSM 20611 = JCM 6294
30 reactions and 9 genes.

- H2O + D-Arabinose 5-phosphate + Phosphoenolpyruvate <-> phosphate + 3-Deoxy-D-manno-octulosonate 8-phosphate in the cytosol. 3-deoxy-D-manno-octulosonic-acid 8-phosphate synthease, reversible (EC 2.5.1.55), encoded by g.207059.CDS.2548.
- H2O + 3-Deoxy-D-manno-octulosonate 8-phosphate -> phosphate + 3-Deoxy-D-manno-2-octulosonate in the cytosol. 3-deoxy-manno-octulosonate-8-phosphatase (EC 3.1.3.45), encoded by g.207059.CDS.1236.
- CTP + 3-Deoxy-D-manno-2-octulosonate -> Diphosphate + CMP-3-deoxy-D-manno-octulosonate in the cytosol. 3-deoxy-manno-octulosonate cytidylyltransferase (EC 2.7.7.38), encoded by g.207059.CDS.2118 or g.207059.CDS.50.
- CMP-3-deoxy-D-manno-octulosonate + KDO-lipid IV(A) <-> H+ + CMP + KDO(2)-lipid IV(A) in the cytosol. 3-deoxy-D-manno-octulosonic acid transferase (EC 2.4.99.13), encoded by unknown gene.
- Dodecanoyl-ACP (n-C12:0ACP) + KDO(2)-lipid IV(A) -> acyl carrier protein + KDO(2)-lipid IV(A) with laurate in the cytosol. Endotoxin Synthesis (lauroyl transferase) (EC 2.3.1.-), encoded by g.207059.CDS.2344.
- Myristoyl-ACP (n-C14:0ACP) + KDO(2)-lipid IV(A) with laurate -> acyl carrier protein + KDO(2)-lipid (A) in the cytosol. Endotoxin Synthesis (myristoyl transferase) (EC 2.3.1.-), encoded by unknown gene.
- ADP-L-glycero-D-manno-heptose + KDO(2)-lipid (A) -> H+ + ADP + heptosyl-kdo2-lipidA in the cytosol. heptosyltransferase I (LPS core synthesis) (EC 2.4.1.-), encoded by unknown gene.
- ADP-L-glycero-D-manno-heptose + heptosyl-kdo2-lipidA -> H+ + ADP + heptosyl-heptosyl-kdo2-lipidA in the cytosol. heptosyltransferase II (LPS core synthesis) (EC 2.4.1.-), encoded by unknown gene.
- ATP + heptosyl-heptosyl-kdo2-lipidA -> H+ + ADP + phospho-heptosyl-heptosyl-kdo2-lipidA in the cytosol. LPS heptose kinase I (LPS core synthesis) (EC 2.7.1.166), encoded by unknown gene.
- ADP-L-glycero-D-manno-heptose + phospho-heptosyl-heptosyl-kdo2-lipidA -> H+ + ADP + heptosyl-phospho-heptosyl-heptosyl-kdo2-lipidA in the cytosol. heptosyltransferase III (LPS core synthesis) (EC 2.4.1.-), encoded by unknown gene.
- ATP + heptosyl-phospho-heptosyl-heptosyl-kdo2-lipidA -> H+ + ADP + phospho-heptosyl-phospho-heptosyl-heptosyl-kdo2-lipidA in the cytosol. LPS heptose kinase II (LPS core synthesis) (EC 2.7.1.167), encoded by unknown gene.
- CMP-3-deoxy-D-manno-octulosonate + phospho-heptosyl-phospho-heptosyl-heptosyl-kdo2-lipidA -> H+ + CMP + kdo-phospho-heptosyl-phospho-heptosyl-heptosyl-kdo2-lipidA in the cytosol. 3-deoxy-D-manno-octulosonic acid transferase III (LPS core biosynthesis) (EC 2.4.99.12), encoded by unknown gene.
- kdo-phospho-heptosyl-phospho-heptosyl-heptosyl-kdo2-lipidA + dTDP-L-rhamnose -> H+ + dTDP + inner core oligosaccharide lipid A (E coli) in the cytosol. rhamnosyltransferase I (LPS core biosynthesis) (EC 2.4.1.-), encoded by unknown gene.
- UDPglucose + inner core oligosaccharide lipid A (E coli) -> H+ + UDP + glucosyl-inner core oligosaccharide lipid A in the cytosol. glucosyltransferase I (LPS core synthesis) (EC 2.4.1.-), encoded by unknown gene.
- glucosyl-inner core oligosaccharide lipid A + UDPglucose -> H+ + UDP + galactosyl-glucosyl-inner core oligosaccharide lipid A in the cytosol. galactosyltransferase I (LPS core synthesis) (EC 2.4.1.-), encoded by unknown gene.
- UDPglucose + galactosyl-glucosyl-inner core oligosaccharide lipid A -> H+ + UDP + glucosyl-galactosyl-glucosyl-inner core oligosaccharide lipid A in the cytosol. glucosyltransferase II (LPS core synthesis) (EC 2.4.1.-), encoded by unknown gene.
- UDPglucose + glucosyl-galactosyl-glucosyl-inner core oligosaccharide lipid A -> H+ + UDP + glucosyl-glucosyl-galactosyl-glucosyl-inner core oligosaccharide lipid A in the cytosol. glucosyltransferase III (LPS core synthesis) (EC 2.4.1.-), encoded by unknown gene.
- ADP-L-glycero-D-manno-heptose + glucosyl-glucosyl-galactosyl-glucosyl-inner core oligosaccharide lipid A -> H+ + ADP + core oligosaccharide lipid A in the cytosol. heptosyltransferase IV (LPS core synthesis) (EC 2.4.1.56), encoded by unknown gene.
- CMP-3-deoxy-D-manno-octulosonate + 2,3,23-Tetrakis(beta-hydroxymyristoyl)-D-glucosaminyl-1,6-beta-D-glucosamine 1,4-bisphosphate -> H+ + KDO-lipid IV(A) + CMP in the cytosol. 3-deoxy-D-manno-octulosonic acid transferase (EC 2.4.99.12), encoded by unknown gene.
- Sedoheptulose 7-phosphate <-> D-Glycero-D-manno-heptose 7-phosphate in the cytosol. sedoheptulose 7-phosphate isomerase (reversible) (EC 5.3.1.-), encoded by unknown gene.
- ATP + D-Glycero-D-manno-heptose 7-phosphate -> H+ + ADP + D-Glycero-D-manno-heptose 1,7-bisphosphate in the cytosol. D-glycero-D-manno-heptose 7-phosphate kinase (EC 2.7.1.167, 2.7.7.70), encoded by unknown gene.
- H2O + D-Glycero-D-manno-heptose 1,7-bisphosphate -> phosphate + D-Glycero-D-manno-heptose 1-phosphate in the cytosol. D-glycero-D-manno-heptose 1,7-bisphosphate phosphatase (EC 3.1.3.82, 3.1.3.83), encoded by unknown gene.
- H+ + ATP + D-Glycero-D-manno-heptose 1-phosphate -> Diphosphate + ADP-D-glycero-D-manno-heptose in the cytosol. D-glycero-D-manno-hepose 1-phosphate adenyltransferase (EC 2.7.1.167, 2.7.7.70), encoded by unknown gene.
- ADP-D-glycero-D-manno-heptose -> ADP-L-glycero-D-manno-heptose in the cytosol. ADP-D-glycero-D-manno-heptose epimerase (EC 5.1.3.20), encoded by unknown gene.
- H+ + NADPH + dTDP-4-dehydro-6-deoxy-L-mannose(2-) <-> NADP+ + dTDP-L-rhamnose in the cytosol. dTDP-4-dehydrorhamnose reductase, reversible (EC 1.1.1.133), encoded by g.207059.CDS.2331 or g.207059.CDS.2331.
- H2O + UDP-3-O-(3-hydroxytetradecanoyl)-N-acetylglucosamine -> acetate + UDP-3-O-(3-hydroxytetradecanoyl)-D-glucosamine in the cytosol. UDP-3-O-acetylglucosamine deacetylase (EC 3.5.1.108), encoded by unknown gene.
- (R)-3-Hydroxytetradecanoyl-[acyl-carrier protein] + UDP-3-O-(3-hydroxytetradecanoyl)-D-glucosamine -> H+ + acyl carrier protein + UDP-2,3-bis(3-hydroxytetradecanoyl)glucosamine in the cytosol. UDP-3-O-(3-hydroxymyristoyl)glucosamine acyltransferase (EC 2.3.1.191), encoded by g.207059.CDS.948.
- 2,3-Bis(3-hydroxytetradecanoyl)-beta-D-glucosaminyl 1-phosphate + UDP-2,3-bis(3-hydroxytetradecanoyl)glucosamine -> H+ + UDP + Lipid A Disaccharide in the cytosol. Lipid A disaccaride synthase (EC 2.4.1.182), encoded by g.207059.CDS.735.
- ATP + Lipid A Disaccharide -> H+ + ADP + 2,3,23-Tetrakis(beta-hydroxymyristoyl)-D-glucosaminyl-1,6-beta-D-glucosamine 1,4-bisphosphate in the cytosol. Tetraacyldisaccharide 4kinase (EC 2.7.1.130), encoded by g.207059.CDS.1164.
- H2O + UDP-2,3-bis(3-hydroxytetradecanoyl)glucosamine -> 2 H+ + 2,3-Bis(3-hydroxytetradecanoyl)-beta-D-glucosaminyl 1-phosphate + UMP in the cytosol. UDP-sugar hydrolase (EC 3.6.1.45), encoded by unknown gene.